gapfilled_cpd00010_c0 (C-CoMP-STC/GEM-mit1002): Pantothenate and CoA biosynthesis
Organism: an organism or community that the file does not name
17 reactions and 12 genes.
The model file names no subsystems; reactions are grouped by the subsystem or pathway that their identifiers have in BiGG, VMH, KEGG or MetaCyc, so a group may be only a fragment of its pathway.

1. ATP:pantothenate 4'-phosphotransferase (rxn12510_c0), EC 2.7.1.33
   ATP + PAN → ADP + H+ + 4-phosphopantothenate  (cytosol)
   Genes: 3422

2. (R)-4'-Phosphopantothenate:L-cysteine ligase (rxn09177_c0), EC 6.3.2.5
   CTP + L-Cysteine + 4-phosphopantothenate → PPi + CMP + 2 H+ + (R)-4'-Phosphopantothenoyl-L-cysteine  (cytosol)
   Genes: 44

3. N-[(R)-4'-Phosphopantothenoyl]-L-cysteine carboxy-lyase (rxn02341_c0), EC 4.1.1.36
   H+ + (R)-4'-Phosphopantothenoyl-L-cysteine → CO2 + Phosphopantetheine  (cytosol)
   Genes: 44

4. ATP:pantetheine-4'-phosphate adenylyltransferase (rxn02175_c0), EC 2.7.7.3
   ATP + Phosphopantetheine → PPi + Dephospho-CoA  (cytosol)
   Genes: 54

5. ATP:dephospho-CoA 3'-phosphotransferase (rxn00100_c0), EC 2.7.1.24
   ATP + Dephospho-CoA → ADP + CoA + H+  (cytosol)
   Genes: 2909

6. (R)-4'-Phosphopantothenate:L-cysteine ligase (rxn12512_c0), EC 6.3.2.5, 6.3.2.51
   ATP + L-Cysteine + 4-phosphopantothenate → PPi + AMP + 2 H+ + (R)-4'-Phosphopantothenoyl-L-cysteine  (cytosol)
   Genes: 44

7. ATP:pantothenate 4'-phosphotransferase (rxn03047_c0), EC 2.7.1.33
   ATP + N-Pantothenoylcysteine → ADP + H+ + (R)-4'-Phosphopantothenoyl-L-cysteine  (cytosol)
   Genes: 3422

8. (R)-Pantoate:NADP+ 2-oxidoreductase (rxn01790_c0), EC 1.1.1.169
   NADP + Pantoate ⇌ NADPH + H+ + 2-Dehydropantoate  (cytosol)
   Genes: 1304 or 1183 or 1998

9. 5,10-Methylenetetrahydrofolate:3-methyl-2-oxobutanoate hydroxymethyltransferase (rxn00912_c0), EC 2.1.2.11
   H2O + 3-Methyl-2-oxobutanoate + 5-10-Methylenetetrahydrofolate ⇌ Tetrahydrofolate + 2-Dehydropantoate  (cytosol)
   Genes: 3573

10. ATP:pantothenate 4'-phosphotransferase (rxn02128_c0), EC 2.7.1.33, 2.7.1.34
   ATP + Pantetheine → ADP + H+ + Phosphopantetheine  (cytosol)
   Genes: 3422

11. pyruvate:pyruvate acetaldehydetransferase (decarboxylating) (rxn00003_c0), EC 2.2.1.6
   2 Pyruvate + H+ → CO2 + ALCTT  (cytosol)

12. 2,3-Dihydroxy-3-methylbutanoate:NADP+ oxidoreductase (isomerizing) (rxn02186_c0), EC 1.1.1.86
   NADPH + H+ + ALCTT ⇌ NADP + 2,3-Dihydroxy-isovalerate  (cytosol)
   Genes: 3924

13. 2,3-Dihydroxy-3-methylbutanoate hydro-lyase (rxn00898_c0), EC 4.2.1.9
   2,3-Dihydroxy-isovalerate → H2O + 3-Methyl-2-oxobutanoate  (cytosol)
   Genes: 3920

14. ATP:(R)-pantoate 4-phosphotransferase (rxn16217_c0), EC 2.7.1.169
   ATP + Pantoate → ADP + H+ + (2R)-2-hydroxy-3,3-dimethyl-4-(phosphonatooxy)butanoate  (cytosol)

15. (R)-4-phosphopantoate:beta-alanine ligase (AMP-forming) (rxn16218_c0), EC 6.3.2.36
   (2R)-2-hydroxy-3,3-dimethyl-4-(phosphonatooxy)butanoate + ATP + beta-Alanine → PPi + AMP + 2 H+ + 4-phosphopantothenate  (cytosol)

16. [Acyl-carrier-protein] 4'-pantetheine-phosphohydrolase (rxn06022_c0), EC 3.1.4.14
   H2O + ACP → 2 H+ + Phosphopantetheine + apo-ACP  (cytosol)
   Genes: 2434

17. CoA:apo-[acyl-carrier-protein] pantetheinephosphotransferase (rxn06023_c0), EC 2.7.8.-, 2.7.8.7
   CoA + apo-ACP ⇌ Adenosine 3-5-bisphosphate + ACP  (cytosol)
   Genes: 772